One subsystem of AGORA2 Staphylococcus aureus subsp aureus CIG1500, a genome-scale metabolic model of Staphylococcus aureus subsp aureus CIG1500, version 2.01: 22 reactions and 23 genes.

reaction | equation | compartment | EC | gene rule | PMID
aspartate kinase, irreversible | L-aspartate + ATP → 4-Phospho-L-aspartate + ADP | cytosol | - | 931437.3.2137.peg or 931437.3.2203.peg | -
aspartate-semialdehyde dehydrogenase | L-Aspartate 4-semialdehyde + NADP+ + phosphate ⇌ 4-Phospho-L-aspartate + H+ + NADPH | cytosol | 1.2.1.11 | 931437.3.2204_2.peg | -
choline dehydrogenase | Choline + NAD+ → betaine aldehyde + H+ + NADH | cytosol | 1.1.1.-, 1.1.1.1 | DH58_RS07040 | -
betaine-aldehyde dehydrogenase | betaine aldehyde + H2O + NAD+ → glycine betaine + 2 H+ + NADH | cytosol | 1.2.1.8 | DH58_RS07045 | -
betaine-aldehyde dehydrogenase | betaine aldehyde + H2O + NADP+ → glycine betaine + 2 H+ + NADPH | cytosol | 1.2.1.8 | DH58_RS07045 | -
glycerate dehydrogenase | H+ + 3-hydroxypyruvate + NADH ⇌ D-glycerate + NAD+ | cytosol | 1.1.1.29 | DH58_RS04015 or DH58_RS05455 | -
Glycerate dehydrogenase (NADP) | H+ + 3-hydroxypyruvate + NADPH ⇌ D-glycerate + NADP+ | cytosol | 1.1.1.79, 1.1.1.81 | DH58_RS04015 or DH58_RS05455 | -
homoserine dehydrogenase (NADH) | L-homoserine + NAD+ ⇌ L-Aspartate 4-semialdehyde + H+ + NADH | cytosol | 1.1.1.3 | 931437.3.2138.peg | -
homoserine dehydrogenase (NADPH) | L-homoserine + NADP+ ⇌ L-Aspartate 4-semialdehyde + H+ + NADPH | cytosol | 1.1.1.3 | 931437.3.2138.peg | -
homoserine kinase | ATP + L-homoserine → ADP + H+ + O-phosphonato-L-homoserine(2-) | cytosol | 2.7.1.39 | 931437.3.2140_6.peg | -
Threonine Synthase | H2O + O-phosphonato-L-homoserine(2-) → phosphate + L-threonine | cytosol | 4.2.3.1 | 931437.3.2139.peg | -
Threonine aldolase | L-threonine → Acetaldehyde + Glycine | cytosol | - | 931437.3.2126.peg | -
glycine-cleavage complex | Glycine + H+ + Lipoylprotein → S-Aminomethyldihydrolipoylprotein + CO2 | cytosol | 1.4.4.2 | DH58_RS16330 or DH58_RS16335 | -
glycine cleavage complex | S-Aminomethyldihydrolipoylprotein + 5,6,7,8-Tetrahydrofolate → Dihydrolipolprotein + 5,10-Methylenetetrahydrofolate + Ammonium | cytosol | 2.1.2.10 | DH58_RS11950 and DH58_RS16340 | -
glycine-cleavage complex | Dihydrolipolprotein + NAD+ → H+ + Lipoylprotein + NADH | cytosol | 1.8.1.4 | (DH58_RS11950 and unknown gene) or (DH58_RS16330 and DH58_RS16335 and DH58_RS11950) | -
Glycine Hydroxymethyltransferase, Reversible | L-serine + 5,6,7,8-Tetrahydrofolate ⇌ Glycine + H2O + 5,10-Methylenetetrahydrofolate | cytosol | 2.1.2.1 | 931437.3.2877.peg | -
glycine C-acetyltransferase irreversible | Acetyl-CoA + Glycine → L-2-amino-3-oxobutanoic acid + CoA | cytosol | - | 931437.3.1265_4.peg | -
L-threonine dehydrogenase | NAD+ + L-threonine → L-2-amino-3-oxobutanoic acid + H+ + NADH | cytosol | 1.1.1.103 | 931437.3.1268.peg | -
L-Threonine Deaminase | L-threonine → 2-Oxobutanoate + Ammonium | cytosol | 4.3.1.19 | 931437.3.2247_2.peg or 931437.3.2822_3.peg | -
3-Phospho-D-glycerateNAD+ 2-oxidoreductase | 3-Phospho-D-glycerate + NAD+ ⇌ 3-phosphonatooxypyruvate(3-) + H+ + NADH | cytosol | 1.1.1.95 | DH58_RS17320 | -
Phosphoserine Transaminase | 3-phosphonatooxypyruvate(3-) + L-glutamate → 2-Oxoglutarate + O-Phospho-L-serine | cytosol | 2.6.1.52 | 931437.3.2601_3.peg | -
Phosphoserine Phosphatase (L-Serine) | H2O + O-Phospho-L-serine → phosphate + L-serine | cytosol | 3.1.3.3 | 931437.3.2603_4.peg | -

Subsystem: Glycine, serine, alanine, and threonine metabolism